One subsystem of PJ (cumbof/muODE), a genome-scale metabolic model of an organism or community that the file does not name: 6 reactions and 6 genes.

1. Ethanol:NADP+ oxidoreductase, EC 1.1.1.2
   NADP + Ethanol ⇌ H+ + NADPH + Acetaldehyde  (cytosol)
   Genes: CP102285_1_1210 or CP102285_1_1440 or CP102285_1_1640

2. Glycerol:NADP+ oxidoreductase, EC 1.1.1.21
   NADP + Glycerol ⇌ H+ + NADPH + D-Glyceraldehyde  (cytosol)
   Genes: CP102285_1_1210 or CP102285_1_1440 or CP102285_1_1551 or CP102285_1_1640 or CP102285_1_1700

3. (R)-Mevalonate:NADP+ oxidoreductase, EC 1.1.1.2
   NADPH + Mevaldate → NADP + Mevalonic acid  (cytosol)
   Genes: CP102285_1_1210 or CP102285_1_1440 or CP102285_1_1640

4. D-Xylonate hydro-lyase, EC 4.2.1.82
   D-Xylonate → H2O + 2-Dehydro-3-deoxy-D-xylonate  (cytosol)
   Genes: CP102285_1_2561

5. indole-3-ethanol:NADP+ oxidoreductase, EC 1.1.1.2
   NADP + Tryptophol ⇌ H+ + NADPH + Indoleacetaldehyde  (cytosol)
   Genes: CP102285_1_1210 or CP102285_1_1440 or CP102285_1_1640

6. 6-Hydroxyhexanoate:NADP+ oxidoreductase, EC 1.1.1.2
   NADP + 6-Hydroxyhexanoate ⇌ H+ + NADPH + 6-Oxohexanoate  (cytosol)
   Genes: CP102285_1_1210 or CP102285_1_1440 or CP102285_1_1640

Genes: CP102285_1_1210, CP102285_1_1440, CP102285_1_1640, CP102285_1_1551, CP102285_1_1700, CP102285_1_2561

Subsystem: ethylene glycol biosynthesis (engineered)